One subsystem of Path2Models BMID000000142375, a genome-scale metabolic model of Mycoplasma fermentans (strain ATCC 19989 / NBRC 14854 / NCTC 10117 / PG18): 2 reactions and 1 gene.
The model assigns no subsystems; reactions are grouped by the KEGG pathway of their KEGG reaction, so a group may be only a fragment of its pathway. Arrows are two-way because the pipeline did not curate directions.

1. 1-hydroxymethylnaphthalene:NAD+ oxidoreductase, EC 1.1.1.1
   H(+) + NADH(2-) + 1-naphthaldehyde <=> (1-naphthyl)methanol + NAD(+)  (intracellular)
   Genes: MBIO_0880

2. (2-naphthyl)methanol:NAD+ oxidoreductase, EC 1.1.1.1, 1.1.1.90
   H(+) + NADH(2-) + 2-naphthaldehyde <=> (2-naphthyl)methanol + NAD(+)  (intracellular)
   Genes: MBIO_0880

Subsystem: Naphthalene degradation